Cardiolipin Biosynthesis CL(i-14:0/i-16:0/17:0/a-25:0) (PW544187)

Organism: Mus musculus
Category: Metabolic
Propagated by homology from PW463434

Summary:
Cardiolipin (CL) is an important component of the inner mitochondrial membrane where it constitutes about 20% of the total lipid composition. It is essential for the optimal function of numerous enzymes that are involved in mitochondrial energy metabolism (Wikipedia). Cardiolipin biosynthesis occurs mainly in the mitochondria, but there also exists an alternative synthesis route for CDP-diacylglycerol that takes place in the endoplasmic reticulum. This second route may supplement this pathway. All membrane-localized enzymes are coloured dark green in the image. First, dihydroxyacetone phosphate (or glycerone phosphate) from glycolysis is used by the cytosolic enzyme glycerol-3-phosphate dehydrogenase [NAD(+)] to synthesize sn-glycerol 3-phosphate. Second, the mitochondrial outer membrane enzyme glycerol-3-phosphate acyltransferase esterifies an acyl-group to the sn-1 position of sn-glycerol 3-phosphate to form 1-acyl-sn-glycerol 3-phosphate (lysophosphatidic acid or LPA). Third, the enzyme 1-acyl-sn-glycerol-3-phosphate acyltransferase converts LPA into phosphatidic acid (PA or 1,2-diacyl-sn-glycerol 3-phosphate) by esterifying an acyl-group to the sn-2 position of the glycerol backbone. PA is then transferred to the inner mitochondrial membrane to continue cardiolipin synthesis. Fourth, magnesium-dependent phosphatidate cytidylyltransferase catalyzes the conversion of PA into CDP-diacylglycerol. Fifth, CDP-diacylglycerol--glycerol-3-phosphate 3-phosphatidyltransferase synthesizes phosphatidylglycerophosphate (PGP). Sixth, phosphatidylglycerophosphatase and protein-tyrosine phosphatase dephosphorylates PGP to form phosphatidylglycerol (PG). Last, cardiolipin synthase catalyzes the synthesis of cardiolipin by transferring a phosphatidyl group from a second CDP-diacylglycerol to PG. It requires a divalent metal cation cofactor.

Reactions among these elements:
1. Dihydroxyacetone phosphate + NADH => Glycerol 3-phosphate + NAD; catalysed by Glycerol-3-phosphate dehydrogenase [NAD(+)], cytoplasmic (Gpd1)
2. Isotetradecanoyl-CoA + Glycerol 3-phosphate => Coenzyme A + LysoPA(i-14:0/0:0); catalysed by Glycerol-3-phosphate acyltransferase
3. LysoPA(i-14:0/0:0) + Isohexadecanoyl-CoA => PA(i-14:0/i-16:0) + Coenzyme A; catalysed by 1-Acyl-sn-glycerol-3-phosphate acyltransferase epsilon
4. Cytidine triphosphate + PA(i-14:0/i-16:0) => Pyrophosphate + CDP-DG(i-14:0/i-16:0); catalysed by Phosphatidate cytidylyltransferase 2
5. CDP-DG(i-14:0/i-16:0) + Glycerol 3-phosphate => PGP(i-14:0/i-16:0) + Cytidine monophosphate; catalysed by CDP-diacylglycerol--glycerol-3-phosphate 3-phosphatidyltransferase, mitochondrial

Proteins:
Glycerol-3-phosphate dehydrogenase [NAD(+)], cytoplasmic (Gpd1, P13707); Glycerol-3-phosphate dehydrogenase [NAD(+)], cytoplasmic (Gpd1, Q5DTS5); 1-Acyl-sn-glycerol-3-phosphate acyltransferase epsilon (Agpat5, Q9D1E8); 1-acyl-sn-glycerol-3-phosphate acyltransferase epsilon (Agpat5, Q8CGN6); Phosphatidate cytidylyltransferase 2 (Cds2, Q99L43); Phosphatidate cytidylyltransferase 2 (Cds2, Q6NSU1); CDP-diacylglycerol--glycerol-3-phosphate 3-phosphatidyltransferase, mitochondrial (Pgs1, Q8BHF7); CDP-diacylglycerol--glycerol-3-phosphate 3-phosphatidyltransferase, mitochondrial (Pgs1, Q8R4R7); Phosphatidylglycerophosphatase and protein-tyrosine phosphatase 1 (Ptpmt1, Q66GT5); Phosphatidylglycerophosphatase and protein-tyrosine phosphatase 1 (Ptpmt1, Q9D622); Glycerol-3-phosphate acyltransferase; Cardiolipin synthase

Genes in the diagram:
Gpam, Crls1

Metabolites:
CDP-DG(i-14:0/i-16:0); Coenzyme A; Cytidine monophosphate; Cytidine triphosphate; Dihydroxyacetone phosphate; Glycerol 3-phosphate; Hydrogen Ion; Isohexadecanoyl-CoA; Isotetradecanoyl-CoA; LysoPA(i-14:0/0:0); NAD; NADH; PA(i-14:0/i-16:0); PG(16:0/16:0); PGP(i-14:0/i-16:0); Phosphate; Pyrophosphate; Water